Path2Models BMID000000141988: Purine metabolism
Organism: Variovorax paradoxus (strain EPS)
98 reactions and 130 genes.
The model assigns no subsystems; reactions are grouped by the KEGG pathway of their KEGG reaction, so a group may be only a fragment of its pathway. Arrows are two-way because the pipeline did not curate directions.

1. ATP:pyruvate 2-O-phosphotransferase, EC 2.7.1.40
   pyruvate + ATP ⇌ H(+) + ADP + phosphoenolpyruvate  (intracellular)
   Genes: Varpa_5191 or Varpa_5821 or Varpa_3707 or Varpa_2077 or MetaCyc_GHGJ_5247_MONOMER or MetaCyc_GHGJ_5886_MONOMER
   KEGG R00200

2. GTP:pyruvate 2-O-phosphotransferase, EC 2.7.1.40
   H(+) + pyruvate + GTP ⇌ H(+) + GDP(2-) + phosphoenolpyruvate  (intracellular)
   Genes: Varpa_5191 or Varpa_5821 or Varpa_3707
   KEGG R00430

3. 2'-Deoxyguanosine 5'-diphosphate:oxidized-thioredoxin 2'-oxidoreductase, EC 1.17.4.1
   thioredoxin + GDP(2-) ⇌ thioredoxin disulfide + H2O + dGDP  (intracellular)
   Genes: Varpa_1012 or Varpa_1013 or MetaCyc_GHGJ_1025_MONOMER
   KEGG R02019

4. ATP:dGMP phosphotransferase, EC 2.7.4.12, 2.7.4.8
   dGDP + ADP ⇌ ATP + dGMP(2-)  (intracellular)
   Genes: Varpa_4961
   KEGG R02090

5. 2'-Deoxyguanosine 5'-monophosphate phosphohydrolase, EC 3.1.3.2, 3.1.3.31, 3.1.3.5, 3.1.3.6, 3.6.1.11
   H2O + dGMP(2-) ⇌ 2'-deoxyguanosine + phosphate  (intracellular)
   Genes: Varpa_0944 or Varpa_1152 or Varpa_2048 or Varpa_4335
   KEGG R01968

6. dGTP triphosphohydrolase, EC 3.1.5.1
   H2O + dGTP(3-) ⇌ H(+) + triphosphate(4-) + 2'-deoxyguanosine  (intracellular)
   Genes: Varpa_1233 or MetaCyc_GHGJ_1245_MONOMER
   KEGG R01856

7. ATP:deoxyguanosine 5'-phosphotransferase, EC 2.7.1.113, 2.7.1.74
   H(+) + dGMP(2-) + ADP ⇌ ATP + 2'-deoxyguanosine  (intracellular)
   Genes: Varpa_0944 or Varpa_1152 or Varpa_2048 or Varpa_4335
   KEGG R01967

8. Deoxyguanosine:orthophosphate ribosyltransferase, EC 2.4.2.1, 2.4.2.4
   guanine + 2-deoxy-alpha-D-ribose 1-phosphate(2-) ⇌ 2'-deoxyguanosine + phosphate  (intracellular)
   KEGG R01969

9. 2'-Deoxyguanosine 5'-triphosphate diphosphohydrolase, EC 3.5.4.25, 3.6.1.-, 3.6.1.19, 3.6.1.23, 3.6.1.55, 3.6.1.56
   H2O + dGTP(3-) ⇌ H(+) + diphosphate(3-) + dGMP(2-)  (intracellular)
   Genes: Varpa_4956
   KEGG R01855

10. 5-phosphoribosylamine:diphosphate phospho-alpha-D-ribosyltransferase (glutamate-amidating), EC 2.4.2.14
   H2O + L-glutamine zwitterion + 5-phosphoribosyl diphosphate ⇌ diphosphate(3-) + 5-phosphonato-D-ribosylaminium(1-) + L-glutamate  (intracellular)
   Genes: Varpa_4353 or MetaCyc_GHGJ_4395_MONOMER
   KEGG R01072

11. Xanthosine-5'-phosphate:L-glutamine amido-ligase (AMP-forming), EC 6.3.4.1, 6.3.5.2
   H2O + 5'-xanthylate(2-) + ATP + L-glutamine zwitterion ⇌ 2 H(+) + diphosphate(3-) + GMP(3-) + AMP + L-glutamate  (intracellular)
   Genes: Varpa_2411 or Varpa_2866 or MetaCyc_GHGJ_2893_MONOMER
   KEGG R01231

12. 5'-Phosphoribosylformylglycinamide:L-glutamine amido-ligase (ADP-forming), EC 6.3.5.3
   H2O + ATP + L-glutamine zwitterion + N(2)-formyl-N(1)-(5-phospho-D-ribosyl)glycinamide(2-) ⇌ H(+) + 2-(Formamido)-N1-(5-prime-phosphoribosyl)acetamidine + ADP + L-glutamate + phosphate  (intracellular)
   Genes: Varpa_3201 or MetaCyc_GHGJ_3228_MONOMER
   KEGG R04463

13. 2-(Formamido)-N1-(5-phosphoribosyl)acetamidine cyclo-ligase (ADP-forming), EC 6.3.3.1
   H(+) + ATP + 2-(Formamido)-N1-(5-prime-phosphoribosyl)acetamidine ⇌ H(+) + 5-amino-1-(5-phosphonato-D-ribosyl)imidazol-3-ium + ADP + phosphate  (intracellular)
   Genes: Varpa_1621 or MetaCyc_GHGJ_1634_MONOMER
   KEGG R04208

14. 5-amino-1-(5-phospho-D-ribosyl)imidazole:carbon-dioxide ligase (ADP-forming), EC 6.3.4.18
   2 H(+) + 5-carboxylatoamino-1-(5-O-phosphonato-D-ribosyl)imidazole(3-) + ADP + phosphate ⇌ ATP + 5-amino-1-(5-phosphonato-D-ribosyl)imidazol-3-ium + bicarbonate  (intracellular)
   Genes: Varpa_5810 or MetaCyc_GHGJ_5875_MONOMER
   KEGG R07404

15. 1-(5-phospho-D-ribosyl)-5-amino-4-imidazolecarboxylate carboxy-lyase, EC 4.1.1.21
   2 H(+) + 5-amino-1-(5-phosphonato-D-ribosyl)imidazole-4-carboxylate ⇌ CO(2) + 5-amino-1-(5-phosphonato-D-ribosyl)imidazol-3-ium  (intracellular)
   Genes: MetaCyc_GHGJ_5687_MONOMER or MetaCyc_GHGJ_5875_MONOMER or MetaCyc_GHGJ_5876_MONOMER
   KEGG R04209

16. Urea amidohydrolase, EC 3.5.1.5
   2 H(+) + urea + H2O ⇌ CO(2) + 2 NH4(+)  (intracellular)
   Genes: Varpa_4855 or Varpa_4857 or Varpa_4858 or MetaCyc_GHGJ_4907_MONOMER or MetaCyc_GHGJ_4909_MONOMER or MetaCyc_GHGJ_4910_MONOMER
   KEGG R00131

17. (S)-ureidoglycolate amidohydrolase (decarboxylating), EC 3.5.3.19
   2 H(+) + H2O + (-)-ureidoglycolate ⇌ CO(2) + 2 NH4(+) + glyoxylate  (intracellular)
   Genes: Varpa_0887 or MetaCyc_GHGJ_898_MONOMER
   KEGG R00469

18. ATP:carbamate phosphotransferase, EC 2.7.2.2
   2 H(+) + carbamoyl phosphate(2-) + ADP ⇌ CO(2) + NH4(+) + ATP  (intracellular)
   KEGG R00150

19. 2-oxo-4-hydroxy-4-carboxy-5-ureidoimidazoline decarboxylase, EC 4.1.1.-, 4.1.1.n1
   H(+) + 5-hydroxy-2-oxo-4-ureido-2,5-dihydro-1H-imidazole-5-carboxylate ⇌ CO(2) + Allantoin  (intracellular)
   KEGG R06604, R06605

20. (S)(+)-Allantoin racemase, EC 5.1.99.3
   Allantoin ⇌ Allantoin  (intracellular)
   Genes: Varpa_4560
   KEGG R03925

21. Deoxyadenosine aminohydrolase, EC 3.5.4.17, 3.5.4.4
   H(+) + H2O + 2'-deoxyadenosine ⇌ NH4(+) + 2'-deoxyinosine  (intracellular)
   Genes: Varpa_1829 or Varpa_4494 or MetaCyc_GHGJ_1847_MONOMER or MetaCyc_GHGJ_4544_MONOMER
   KEGG R02556

22. Deoxyinosine:orthophosphate ribosyltransferase, EC 2.4.2.1, 2.4.2.4
   hypoxanthine + 2-deoxy-alpha-D-ribose 1-phosphate(2-) ⇌ phosphate + 2'-deoxyinosine  (intracellular)
   KEGG R02748

23. Adenosine aminohydrolase, EC 3.5.4.4
   H(+) + H2O + adenosine ⇌ NH4(+) + inosine  (intracellular)
   Genes: Varpa_1829 or Varpa_4494 or MetaCyc_GHGJ_1847_MONOMER or MetaCyc_GHGJ_4544_MONOMER
   KEGG R01560

24. Inosine 5'-monophosphate phosphohydrolase, EC 3.1.3.1, 3.1.3.31, 3.1.3.5
   inosine + phosphate ⇌ IMP(2-) + H2O  (intracellular)
   Genes: Varpa_0944 or Varpa_1152 or Varpa_2048 or Varpa_4335 or MetaCyc_GHGJ_956_MONOMER or MetaCyc_GHGJ_1164_MONOMER
   KEGG R01126

25. IMP:L-aspartate ligase (GDP-forming), EC 6.3.4.4
   H(+) + IMP(2-) + L-aspartate(1-) + GTP ⇌ 2 H(+) + GDP(2-) + N(6)-(1,2-dicarboxylatoethyl)-AMP(4-) + phosphate  (intracellular)
   Genes: Varpa_3692 or Varpa_4463 or MetaCyc_GHGJ_3728_MONOMER or MetaCyc_GHGJ_4513_MONOMER
   KEGG R01135

26. N6-(1,2-dicarboxyethyl)AMP AMP-lyase (fumarate-forming), EC 4.3.2.2
   AMP + fumarate(2-) ⇌ N(6)-(1,2-dicarboxylatoethyl)-AMP(4-)  (intracellular)
   Genes: Varpa_5888 or MetaCyc_GHGJ_5953_MONOMER
   KEGG R01083

27. ATP:GMP phosphotransferase, EC 2.7.4.8
   H(+) + GMP(3-) + ATP ⇌ GDP(2-) + ADP  (intracellular)
   Genes: Varpa_4961 or MetaCyc_GHGJ_5014_MONOMER
   KEGG R00332

28. polyribonucleotide:phosphate guanylyltransferase, EC 2.7.7.8
   A 3'-phosphopolynucleotide + phosphate ⇌ GDP(2-) + A 3'-phosphopolynucleotide  (intracellular)
   Genes: Varpa_4029
   KEGG R00439

29. polyribonucleotide:phosphate adenylyltransferase, EC 2.7.7.8
   A 3'-phosphopolynucleotide + phosphate ⇌ A 3'-phosphopolynucleotide + ADP  (intracellular)
   Genes: Varpa_4029
   KEGG R00437

30. ATP:polynucleotide adenylyltransferase, EC 2.7.7.19, 2.7.7.48, 2.7.7.6
   ATP + A 3'-phosphopolynucleotide ⇌ diphosphate(3-) + A 3'-phosphopolynucleotide  (intracellular)
   Genes: Varpa_0643 or Varpa_0644 or Varpa_4962 or Varpa_5757
   KEGG R00435

31. GTP:RNA guanylyltransferase (DNA-directed), EC 2.7.7.48, 2.7.7.6
   A 3'-phosphopolynucleotide + GTP ⇌ diphosphate(3-) + A 3'-phosphopolynucleotide  (intracellular)
   Genes: Varpa_0643 or Varpa_0644 or Varpa_4962 or Varpa_5757
   KEGG R00441

32. ATP diphosphate-lyase (cyclizing; 3',5'-cyclic-AMP-forming), EC 4.6.1.1
   ATP ⇌ diphosphate(3-) + 3',5'-cyclic AMP(1-)  (intracellular)
   Genes: Varpa_0124 or Varpa_2608 or Varpa_5095 or Varpa_5910 or MetaCyc_GHGJ_2976_MONOMER or MetaCyc_GHGJ_5152_MONOMER
   KEGG R00089

33. Deoxyadenosine 5'-triphosphate:DNA deoxynucleotidyltransferase (DNA-directed), EC 2.7.7.7
   diphosphate(3-) + DNA ⇌ dATP + DNA  (intracellular)
   Genes: Varpa_0002 or Varpa_0448 or Varpa_1682 or Varpa_2505 or Varpa_2830 or Varpa_3102 or Varpa_3536 or Varpa_3743
   KEGG R00375

34. ATP:dADP phosphotransferase, EC 2.7.4.6
   ATP + dADP ⇌ dATP + ADP  (intracellular)
   Genes: Varpa_3707 or Varpa_5191 or Varpa_5821 or MetaCyc_GHGJ_3743_MONOMER
   KEGG R01137

35. dATP:pyruvate 2-O-phosphotransferase, EC 2.7.1.40
   pyruvate + dATP ⇌ H(+) + dADP + phosphoenolpyruvate  (intracellular)
   Genes: Varpa_5191 or Varpa_5821 or Varpa_3707
   KEGG R01138

36. 2'-Deoxyadenosine 5'-diphosphate:oxidized-thioredoxin 2'-oxidoreductase, EC 1.17.4.1
   thioredoxin + ADP ⇌ thioredoxin disulfide + H2O + dADP  (intracellular)
   Genes: Varpa_1012 or Varpa_1013 or MetaCyc_GHGJ_1025_MONOMER or MetaCyc_GHGJ_1024_MONOMER
   KEGG R02017

37. ATP:dAMP phosphotransferase, EC 2.7.4.11, 2.7.4.3
   dADP + ADP ⇌ ATP + dAMP  (intracellular)
   Genes: Varpa_3289
   KEGG R01547

38. 2'-Deoxyadenosine 5'-monophosphate phosphohydrolase, EC 3.1.3.5
   H2O + dAMP ⇌ 2'-deoxyadenosine + phosphate  (intracellular)
   Genes: Varpa_0944 or Varpa_1152 or Varpa_2048 or Varpa_4335
   KEGG R02088

39. ATP:deoxyadenosine 5'-phosphotransferase, EC 2.7.1.74, 2.7.1.76
   H(+) + dAMP + ADP ⇌ ATP + 2'-deoxyadenosine  (intracellular)
   Genes: Varpa_0944 or Varpa_1152 or Varpa_2048 or Varpa_4335
   KEGG R02089

40. Deoxyadenosine:orthophosphate ribosyltransferase, EC 2.4.2.1, 2.4.2.4
   adenine + 2-deoxy-alpha-D-ribose 1-phosphate(2-) ⇌ 2'-deoxyadenosine + phosphate  (intracellular)
   KEGG R02557

41. dGTP:pyruvate 2-O-phosphotransferase, EC 2.7.1.40
   pyruvate + dGTP(3-) ⇌ H(+) + dGDP + phosphoenolpyruvate  (intracellular)
   Genes: Varpa_5191 or Varpa_5821 or Varpa_3707
   KEGG R01858

42. ATP:dGDP phosphotransferase, EC 2.7.4.6
   H(+) + ATP + dGDP ⇌ dGTP(3-) + ADP  (intracellular)
   Genes: Varpa_3707 or Varpa_5191 or Varpa_5821 or MetaCyc_GHGJ_3743_MONOMER
   KEGG R01857

43. Deoxyguanosine 5'-triphosphate:DNA deoxynucleotidyltransferase (DNA-directed), EC 2.7.7.7
   diphosphate(3-) + DNA ⇌ dGTP(3-) + DNA  (intracellular)
   Genes: Varpa_0002 or Varpa_0448 or Varpa_1682 or Varpa_2505 or Varpa_2830 or Varpa_3102 or Varpa_3536 or Varpa_3743
   KEGG R00376

44. Xanthosine-5'-phosphate:ammonia ligase (AMP-forming), EC 6.3.4.1, 6.3.5.2
   2 H(+) + diphosphate(3-) + GMP(3-) + AMP ⇌ NH4(+) + 5'-xanthylate(2-) + ATP  (intracellular)
   Genes: Varpa_2411 or Varpa_2866 or MetaCyc_GHGJ_2893_MONOMER
   KEGG R01230

45. inosine-5'-phosphate:NADP+ oxidoreductase (aminating), EC 1.6.6.8, 1.7.1.7
   2 H(+) + GMP(3-) + NADPH ⇌ IMP(2-) + NH4(+) + NADP(+)  (intracellular)
   Genes: Varpa_1675 or MetaCyc_GHGJ_1692_MONOMER
   KEGG R01134

46. IMP:NAD+ oxidoreductase, EC 1.1.1.205
   H(+) + NADH(2-) + 5'-xanthylate(2-) ⇌ IMP(2-) + H2O + NAD(+)  (intracellular)
   Genes: Varpa_2863 or MetaCyc_GHGJ_2890_MONOMER
   KEGG R01130

47. Inosine 5'-triphosphate pyrophosphohydrolase, EC 3.6.1.-, 3.6.1.19, 3.6.1.8
   H2O + ITP(3-) ⇌ H(+) + diphosphate(3-) + IMP(2-)  (intracellular)
   Genes: Varpa_4956
   KEGG R00720

48. IMP 1,2-hydrolase (decyclizing), EC 2.1.2.3, 3.5.4.10
   IMP(2-) + H2O ⇌ 5-formamido-1-(5-phospho-D-ribosyl)imidazole-4-carboxamide(2-)  (intracellular)
   Genes: Varpa_5232 or MetaCyc_GHGJ_5289_MONOMER
   KEGG R01127

49. 10-Formyltetrahydrofolate:5'-phosphoribosyl-5-amino-4-imidazolecarboxamide formyltransferase, EC 2.1.2.3
   10-formyltetrahydrofolate(2-) + 5-amino-1-(5-phospho-D-ribosyl)imidazole-4-carboxamide(2-) ⇌ 5-formamido-1-(5-phospho-D-ribosyl)imidazole-4-carboxamide(2-) + (6S)-5,6,7,8-tetrahydrofolate  (intracellular)
   Genes: Varpa_5232 or Varpa_1376 or Varpa_5623 or MetaCyc_GHGJ_5289_MONOMER
   KEGG R04560

50. 5-formaminoimidazole-4-carboxamide-1-beta-D-ribofuranosyl 5'-monophosphate synthetase, EC 6.3.4.-
   ATP + 5-amino-1-(5-phospho-D-ribosyl)imidazole-4-carboxamide(2-) + formate ⇌ 5-formamido-1-(5-phospho-D-ribosyl)imidazole-4-carboxamide(2-) + ADP + phosphate  (intracellular)
   Genes: Varpa_5232
   KEGG R06975

51. 10-Formyltetrahydrofolate:5'-phosphoribosylglycinamide formyltransferase, EC 2.1.2.2
   H(+) + N(2)-formyl-N(1)-(5-phospho-D-ribosyl)glycinamide(2-) + (6S)-5,6,7,8-tetrahydrofolate ⇌ 10-formyltetrahydrofolate(2-) + N(1)-(5-phospho-D-ribosyl)glycinamide(1-)  (intracellular)
   Genes: Varpa_1376 or Varpa_5623 or Varpa_5232 or MetaCyc_GHGJ_1389_MONOMER
   KEGG R04325

52. 5-Phospho-D-ribosylamine:glycine ligase (ADP-forming), EC 6.3.4.13
   H(+) + N(1)-(5-phospho-D-ribosyl)glycinamide(1-) + ADP + phosphate ⇌ glycine + ATP + 5-phosphonato-D-ribosylaminium(1-)  (intracellular)
   Genes: Varpa_2708 or MetaCyc_GHGJ_2733_MONOMER
   KEGG R04144

53. ATP:sulfate adenylyltransferase, EC 2.7.7.4
   H(+) + ATP + sulfate ⇌ diphosphate(3-) + adenosine 5'-phosphosulfate  (intracellular)
   Genes: Varpa_2613 or Varpa_2614 or MetaCyc_GHGJ_2638_MONOMER or MetaCyc_GHGJ_2639_MONOMER
   KEGG R00529

54. ATP:adenylylsulfate 3'-phosphotransferase, EC 2.7.1.25
   H(+) + 3'-phosphoadenosine-5'-phosphosulfate + ADP ⇌ adenosine 5'-phosphosulfate + ATP  (intracellular)
   Genes: Varpa_3256 or MetaCyc_GHGJ_3283_MONOMER
   KEGG R00509

55. GTP diphosphohydrolase (diphosphate-forming), EC 3.5.4.25, 3.6.1.19, 3.6.1.55, 3.6.1.8, 3.6.1.9
   H2O + GTP ⇌ H(+) + diphosphate(3-) + GMP(3-)  (intracellular)
   Genes: Varpa_4956
   KEGG R00426

56. Guanosine 5'-monophosphate phosphohydrolase, EC 3.1.3.1, 3.1.3.2, 3.1.3.25, 3.1.3.31, 3.1.3.5, 3.1.3.6, 3.6.1.11
   guanosine + phosphate ⇌ GMP(3-) + H2O  (intracellular)
   Genes: Varpa_0944 or Varpa_1152 or Varpa_2048 or Varpa_4335 or MetaCyc_GHGJ_956_MONOMER or MetaCyc_GHGJ_1164_MONOMER
   KEGG R01227

57. GMP:diphosphate 5-phospho-alpha-D-ribosyltransferase, EC 2.4.2.22, 2.4.2.7, 2.4.2.8
   guanine + 5-phosphoribosyl diphosphate ⇌ diphosphate(3-) + GMP(3-)  (intracellular)
   KEGG R01229

58. XTP pyrophosphohydrolase, EC 3.6.1.-, 3.6.1.19
   H(+) + diphosphate(3-) + 5'-xanthylate(2-) ⇌ XTP(3-) + H2O  (intracellular)
   Genes: Varpa_4956
   KEGG R02720

59. 2'-Deoxyinosine-5'-triphosphate pyrophosphohydrolase, EC 3.6.1.-, 3.6.1.19
   dITP + H2O ⇌ H(+) + diphosphate(3-) + dIMP  (intracellular)
   Genes: Varpa_4956
   KEGG R03531

60. GTP diphosphate-lyase (cyclizing; 3',5'-cyclic-GMP-forming), EC 4.6.1.1, 4.6.1.2
   diphosphate(3-) + 3',5'-cyclic GMP(1-) ⇌ GTP  (intracellular)
   Genes: Varpa_0124 or Varpa_2608 or Varpa_5095 or Varpa_5910 or MetaCyc_GHGJ_2976_MONOMER or MetaCyc_GHGJ_5152_MONOMER
   KEGG R00434

61. guanosine-3',5'-bis(diphosphate) 3'-diphosphohydrolase, EC 3.1.7.2
   H(+) + guanosine 3',5'-bis(diphosphate) + H2O ⇌ diphosphate(3-) + GDP(2-)  (intracellular)
   Genes: MetaCyc_GHGJ_3366_MONOMER
   KEGG R00336

62. ATP:GDP phosphotransferase, EC 2.7.4.6, 2.7.4.8
   H(+) + GTP + ADP ⇌ ATP + GDP(2-)  (intracellular)
   Genes: Varpa_3707 or Varpa_5191 or Varpa_5821
   KEGG R00330

63. GTP phosphohydrolase, EC 3.6.1.15, 3.6.1.3, 3.6.1.5, 3.6.5.-, 3.6.5.1, 3.6.5.2, 3.6.5.3, 3.6.5.4, 3.6.5.5, 3.6.5.6, 3.6.5.n1
   H(+) + H2O + GTP ⇌ H(+) + GDP(2-) + phosphate  (intracellular)
   Genes: MetaCyc_GHGJ_1649_MONOMER or MetaCyc_GHGJ_3735_MONOMER
   KEGG R00335

64. AMP:diphosphate phospho-D-ribosyltransferase, EC 2.4.2.7, 2.4.2.8
   adenine + 5-phosphoribosyl diphosphate ⇌ diphosphate(3-) + AMP  (intracellular)
   KEGG R00190

65. hypoxanthine:NAD+ oxidoreductase, EC 1.1.1.204, 1.17.1.4
   H2O + hypoxanthine + NAD(+) ⇌ H(+) + NADH(2-) + 9H-xanthine  (intracellular)
   Genes: Varpa_4513 or Varpa_4514 or Varpa_4706 or Varpa_4707 or Varpa_4708 or MetaCyc_GHGJ_4564_MONOMER or MetaCyc_GHGJ_4563_MONOMER
   KEGG R01768

66. xanthine:NAD+ oxidoreductase, EC 1.1.1.204, 1.17.1.4
   H(+) + NADH(2-) + 7,9-dihydro-1H-purine-2,6,8(3H)-trione ⇌ 9H-xanthine + H2O + NAD(+)  (intracellular)
   Genes: Varpa_4513 or Varpa_4514 or Varpa_4706 or Varpa_4707 or Varpa_4708
   KEGG R02103

67. Guanine aminohydrolase, EC 3.5.4.3
   H(+) + H2O + guanine ⇌ NH4(+) + 9H-xanthine  (intracellular)
   Genes: Varpa_4485 or MetaCyc_GHGJ_4535_MONOMER
   KEGG R01676

68. Ureidoglycine aminohydrolase, EC 3.5.3.-, 3.5.3.9
   H2O + (S)-2-ureidoglycine ⇌ NH4(+) + (-)-ureidoglycolate  (intracellular)
   KEGG R05554

69. (S)-ureidoglycolate urea-lyase (glyoxylate-forming), EC 4.3.2.3
   urea + glyoxylate ⇌ (-)-ureidoglycolate  (intracellular)
   Genes: MetaCyc_GHGJ_824_MONOMER
   KEGG R00776

70. Xanthosine ribohydrolase, EC 3.2.2.1
   H2O + xanthosine ⇌ 9H-xanthine + beta-D-ribose  (intracellular)
   Genes: Varpa_0856
   KEGG R02143

71. Adenosine ribohydrolase, EC 3.2.2.1, 3.2.2.7, 3.2.2.8
   H2O + adenosine ⇌ adenine + beta-D-ribose  (intracellular)
   Genes: Varpa_0856
   KEGG R01245

72. Inosine ribohydrolase, EC 3.2.2.1, 3.2.2.2, 3.2.2.8
   H2O + inosine ⇌ hypoxanthine + beta-D-ribose  (intracellular)
   Genes: Varpa_0856
   KEGG R01770

73. Guanosine ribohydrolase, EC 3.2.2.1, 3.2.2.2, 3.2.2.8
   H2O + guanosine ⇌ guanine + beta-D-ribose  (intracellular)
   Genes: Varpa_0856
   KEGG R01677

74. guanosine:phosphate alpha-D-ribosyltransferase, EC 2.4.2.1, 2.4.2.15
   guanine + alpha-D-ribose 1-phosphate(2-) ⇌ guanosine + phosphate  (intracellular)
   KEGG R02147

75. Hypoxanthine:oxygen oxidoreductase, EC 1.17.1.4, 1.17.3.2, 1.2.3.11
   H2O + hypoxanthine + dioxygen ⇌ 9H-xanthine + hydrogen peroxide  (intracellular)
   Genes: Varpa_4513 or Varpa_4514 or Varpa_4706 or Varpa_4707 or Varpa_4708
   KEGG R01769

76. Xanthine:oxygen oxidoreductase, EC 1.17.3.2
   hydrogen peroxide + 7,9-dihydro-1H-purine-2,6,8(3H)-trione ⇌ 9H-xanthine + H2O + dioxygen  (intracellular)
   Genes: Varpa_4513 or Varpa_4514 or Varpa_4706 or Varpa_4707 or Varpa_4708
   KEGG R02107

77. Xanthosine:orthophosphate ribosyltransferase, EC 2.4.2.-, 2.4.2.1
   9H-xanthine + alpha-D-ribose 1-phosphate(2-) ⇌ xanthosine + phosphate  (intracellular)
   KEGG R02297

78. Xanthosine 5'-phosphate phosphohydrolase, EC 3.1.3.5
   H2O + 5'-xanthylate(2-) ⇌ xanthosine + phosphate  (intracellular)
   Genes: Varpa_0944 or Varpa_1152 or Varpa_2048 or Varpa_4335 or MetaCyc_GHGJ_956_MONOMER or MetaCyc_GHGJ_1164_MONOMER
   KEGG R02719

79. inosine:phosphate alpha-D-ribosyltransferase, EC 2.4.2.1, 2.4.2.15, 2.4.2.44
   hypoxanthine + alpha-D-ribose 1-phosphate(2-) ⇌ inosine + phosphate  (intracellular)
   KEGG R01863

80. AMP phosphoribohydrolase, EC 3.2.2.4
   adenine + D-ribose 5-phosphate ⇌ AMP + H2O  (intracellular)
   Genes: Varpa_5638 or MetaCyc_GHGJ_5702_MONOMER
   KEGG R00182

81. Adenosine:phosphate alpha-D-ribosyltransferase, EC 2.4.2.1, 2.4.2.28
   adenosine + phosphate ⇌ adenine + alpha-D-ribose 1-phosphate(2-)  (intracellular)
   Genes: Varpa_0856
   KEGG R01561

82. D-Ribose 1,5-phosphomutase, EC 5.4.2.2, 5.4.2.7
   alpha-D-ribose 1-phosphate(2-) ⇌ D-ribose 5-phosphate  (intracellular)
   Genes: Varpa_3215
   KEGG R01057

83. ATP:D-ribose-5-phosphate diphosphotransferase, EC 2.7.6.1
   H(+) + AMP + 5-phosphoribosyl diphosphate ⇌ ATP + D-ribose 5-phosphate  (intracellular)
   Genes: Varpa_4998 or MetaCyc_GHGJ_5055_MONOMER
   KEGG R01049

84. ADP-ribose ribophosphohydrolase, EC 3.6.1.-, 3.6.1.13, 3.6.1.21, 3.6.1.53
   H2O + ADP-D-ribose ⇌ 2 H(+) + AMP + D-ribose 5-phosphate  (intracellular)
   Genes: Varpa_4010
   KEGG R01054

85. 1-(5'-Phosphoribosyl)-5-amino-4-(N-succinocarboxamide)-imidazole AMP-lyase, EC 4.3.2.2
   (2S)-2-[5-amino-1-(5-O-phosphonato-beta-D-ribosyl)imidazole-4-carboxamido]succinate ⇌ 5-amino-1-(5-phospho-D-ribosyl)imidazole-4-carboxamide(2-) + fumarate(2-)  (intracellular)
   Genes: Varpa_5888 or MetaCyc_GHGJ_5953_MONOMER
   KEGG R04559

86. 1-(5-Phosphoribosyl)-5-amino-4-carboxyimidazole:L-aspartate ligase (ADP-forming), EC 6.3.2.6
   H(+) + (2S)-2-[5-amino-1-(5-O-phosphonato-beta-D-ribosyl)imidazole-4-carboxamido]succinate + ADP + phosphate ⇌ ATP + L-aspartate(1-) + 5-amino-1-(5-phosphonato-D-ribosyl)imidazole-4-carboxylate  (intracellular)
   Genes: Varpa_5816 or MetaCyc_GHGJ_5881_MONOMER
   KEGG R04591

87. 5-carboxyamino-1-(5-phospho-D-ribosyl)imidazole carboxymutase, EC 5.4.99.18
   5-amino-1-(5-phosphonato-D-ribosyl)imidazole-4-carboxylate ⇌ 5-carboxylatoamino-1-(5-O-phosphonato-D-ribosyl)imidazole(3-)  (intracellular)
   Genes: Varpa_5811
   KEGG R07405

88. ATP:ADP phosphatransferase, EC 2.4.2.12, 2.7.4.6, 3.6.4.10
   ATP + ADP ⇌ ATP + ADP  (intracellular)
   Genes: Varpa_3707 or Varpa_5191 or Varpa_5821
   KEGG R00124

89. ATP:AMP phosphotransferase, EC 2.7.4.3
   AMP + ATP ⇌ 2 ADP  (intracellular)
   Genes: Varpa_3289 or MetaCyc_GHGJ_3316_MONOMER
   KEGG R00127

90. ATP:adenosine 5'-phosphotransferase, EC 2.7.1.20, 2.7.1.74
   H(+) + AMP + ADP ⇌ adenosine + ATP  (intracellular)
   Genes: Varpa_1010 or Varpa_0944 or Varpa_1152 or Varpa_2048 or Varpa_4335
   KEGG R00185

91. Adenosine 5'-monophosphate phosphohydrolase, EC 3.1.3.1, 3.1.3.2, 3.1.3.31, 3.1.3.5, 3.1.3.6, 3.6.1.11, 3.6.1.5, 3.6.1.9
   adenosine + phosphate ⇌ AMP + H2O  (intracellular)
   Genes: Varpa_0944 or Varpa_1152 or Varpa_2048 or Varpa_4335 or Varpa_1010 or MetaCyc_GHGJ_956_MONOMER or MetaCyc_GHGJ_1164_MONOMER
   KEGG R00183

92. ATP:IDP phosphotransferase, EC 2.7.4.6
   H(+) + ATP + IDP ⇌ ITP(3-) + ADP  (intracellular)
   Genes: Varpa_3707
   KEGG R00722

93. 5-hydroxyisourate amidohydrolase, EC 3.5.2.17
   H(+) + 5-hydroxy-2-oxo-4-ureido-2,5-dihydro-1H-imidazole-5-carboxylate ⇌ 5-hydroxyisouric acid + H2O  (intracellular)
   Genes: Varpa_4538 or MetaCyc_GHGJ_4588_MONOMER
   KEGG R06601

94. guanosine 3'-diphosphate 5'-triphosphate 5'-phosphohydrolase, EC 3.6.1.11, 3.6.1.40
   2 H(+) + guanosine 3',5'-bis(diphosphate) + phosphate ⇌ H(+) + guanosine 3'-diphosphate 5'-triphosphate + H2O  (intracellular)
   Genes: Varpa_2488 or MetaCyc_GHGJ_2511_MONOMER
   KEGG R03409

95. ATP:GTP 3'-diphosphotransferase, EC 2.7.6.5
   H(+) + AMP + guanosine 3'-diphosphate 5'-triphosphate ⇌ ATP + GTP  (intracellular)
   Genes: Varpa_3336 or Varpa_4963 or MetaCyc_GHGJ_3366_MONOMER or MetaCyc_GHGJ_5016_MONOMER
   KEGG R00429

96. P1,P4-bis(5'-adenosyl)-tetraphosphate nucleotidebisphosphohydrolase, EC 3.6.1.41
   2 H(+) + 2 ADP ⇌ P(1),P(4)-bis(5'-adenosyl) tetraphosphate(4-) + H2O  (intracellular)
   Genes: Varpa_4467 or MetaCyc_GHGJ_4517_MONOMER
   KEGG R00125

97. ATP:dIDP phosphotransferase, EC 2.7.4.6
   dIDP + ATP ⇌ dITP + ADP  (intracellular)
   Genes: Varpa_3707
   KEGG R03530

98. ATP phosphohydrolase, EC 3.6.3.6
   H2O + ATP ⇌ H(+) + ADP + phosphate  (intracellular)
   Genes: MetaCyc_GHGJ_1775_MONOMER or MetaCyc_GHGJ_2263_MONOMER or MetaCyc_GHGJ_5729_MONOMER or MetaCyc_GHGJ_3330_MONOMER or MetaCyc_GHGJ_1214_MONOMER
   KEGG R00086

Genes: Varpa_5191, Varpa_5821, Varpa_3707, Varpa_2077, MetaCyc_GHGJ_5247_MONOMER, MetaCyc_GHGJ_5886_MONOMER, Varpa_4998, MetaCyc_GHGJ_5055_MONOMER, Varpa_3215, Varpa_1012, Varpa_1013, MetaCyc_GHGJ_1025_MONOMER, Varpa_4353, MetaCyc_GHGJ_4395_MONOMER, Varpa_2708, MetaCyc_GHGJ_2733_MONOMER, Varpa_1376, Varpa_5623, Varpa_5232, MetaCyc_GHGJ_1389_MONOMER, Varpa_1621, MetaCyc_GHGJ_1634_MONOMER, MetaCyc_GHGJ_5289_MONOMER, Varpa_5888, MetaCyc_GHGJ_5953_MONOMER, Varpa_5816, MetaCyc_GHGJ_5881_MONOMER, Varpa_4029, Varpa_0124, Varpa_2608, Varpa_5095, Varpa_5910, MetaCyc_GHGJ_2976_MONOMER, MetaCyc_GHGJ_5152_MONOMER, Varpa_0643, Varpa_0644, Varpa_4962, Varpa_5757, Varpa_0002, Varpa_0448, Varpa_1682, Varpa_2505, Varpa_2830, Varpa_3102, Varpa_3536, Varpa_3743, MetaCyc_GHGJ_3743_MONOMER, MetaCyc_GHGJ_1024_MONOMER, Varpa_3289, MetaCyc_GHGJ_3316_MONOMER, Varpa_3692, Varpa_4463, MetaCyc_GHGJ_3728_MONOMER, MetaCyc_GHGJ_4513_MONOMER, Varpa_0944, Varpa_1152, Varpa_2048, Varpa_4335, Varpa_1010, MetaCyc_GHGJ_956_MONOMER, MetaCyc_GHGJ_1164_MONOMER, Varpa_1829, Varpa_4494, MetaCyc_GHGJ_1847_MONOMER, MetaCyc_GHGJ_4544_MONOMER, Varpa_5638, MetaCyc_GHGJ_5702_MONOMER, Varpa_0856, Varpa_1675, MetaCyc_GHGJ_1692_MONOMER, Varpa_2863, MetaCyc_GHGJ_2890_MONOMER, Varpa_2411, Varpa_2866, MetaCyc_GHGJ_2893_MONOMER, Varpa_4961, MetaCyc_GHGJ_5014_MONOMER, Varpa_4485, MetaCyc_GHGJ_4535_MONOMER, Varpa_4855, Varpa_4857, Varpa_4858, MetaCyc_GHGJ_4907_MONOMER, MetaCyc_GHGJ_4909_MONOMER, MetaCyc_GHGJ_4910_MONOMER, Varpa_4560, Varpa_0887, MetaCyc_GHGJ_898_MONOMER, Varpa_4538, MetaCyc_GHGJ_4588_MONOMER, Varpa_2488, MetaCyc_GHGJ_2511_MONOMER, Varpa_3336, Varpa_4963, MetaCyc_GHGJ_3366_MONOMER, MetaCyc_GHGJ_5016_MONOMER, Varpa_4467, MetaCyc_GHGJ_4517_MONOMER, Varpa_2613, Varpa_2614, MetaCyc_GHGJ_2638_MONOMER, MetaCyc_GHGJ_2639_MONOMER, Varpa_3256, MetaCyc_GHGJ_3283_MONOMER, Varpa_4513, Varpa_4514, Varpa_4706, Varpa_4707, Varpa_4708, MetaCyc_GHGJ_4564_MONOMER, MetaCyc_GHGJ_4563_MONOMER, Varpa_3201, MetaCyc_GHGJ_3228_MONOMER, Varpa_4956, Varpa_1233, MetaCyc_GHGJ_1245_MONOMER, Varpa_4010, Varpa_5810, MetaCyc_GHGJ_5875_MONOMER, Varpa_5811, MetaCyc_GHGJ_1775_MONOMER, MetaCyc_GHGJ_2263_MONOMER, MetaCyc_GHGJ_5729_MONOMER, MetaCyc_GHGJ_3330_MONOMER, MetaCyc_GHGJ_1214_MONOMER, MetaCyc_GHGJ_5687_MONOMER, MetaCyc_GHGJ_5876_MONOMER, MetaCyc_GHGJ_1649_MONOMER, MetaCyc_GHGJ_3735_MONOMER, MetaCyc_GHGJ_824_MONOMER